limonene degradation IV (anaerobic) in an organism or community that the file does not name
Subsystem of GCA_000742135.1 (dienerlab/2026_strain_course), a genome-scale metabolic model of an organism or community that the file does not name. It holds 24 reactions and 17 genes.

1. 2,5-dioxopentanoate:NADP+ 5-oxidoreductase, EC 1.2.1.3
   H2O + NADP + 2,5-Dioxopentanoate ⇌ 2 H+ + NADPH + 2-Oxoglutarate  (cytosol)
   Genes: KN046818_1_1027 or KN046818_1_1071 or KN046818_1_1491 or KN046818_1_1497 or KN046818_1_1904 or KN046818_1_1952 or KN046818_1_2089 or KN046818_1_2340 or KN046818_1_2345 or KN046818_1_2583 or KN046818_1_3190 or KN046818_1_3591 or KN046818_1_374 or KN046818_1_389 or KN046818_1_706 or KN046818_1_84

2. Acetaldehyde:NAD+ oxidoreductase, EC 1.2.1.3
   H2O + NAD + Acetaldehyde → 2 H+ + NADH + Acetate  (cytosol)
   Genes: KN046818_1_1027 or KN046818_1_1071 or KN046818_1_1491 or KN046818_1_1497 or KN046818_1_1904 or KN046818_1_1952 or KN046818_1_2089 or KN046818_1_2340 or KN046818_1_2345 or KN046818_1_2583 or KN046818_1_3190 or KN046818_1_3591 or KN046818_1_374 or KN046818_1_389 or KN046818_1_706 or KN046818_1_84

3. 3-aminopropanal:NAD+ oxidoreductase, EC 1.2.1.3
   2 H+ + NADH + beta-Alanine ⇌ H2O + NAD + 3-Aminopropanal  (cytosol)
   Genes: KN046818_1_1027 or KN046818_1_1071 or KN046818_1_1491 or KN046818_1_1497 or KN046818_1_1904 or KN046818_1_1952 or KN046818_1_2089 or KN046818_1_2340 or KN046818_1_2345 or KN046818_1_2583 or KN046818_1_3190 or KN046818_1_3591 or KN046818_1_374 or KN046818_1_389 or KN046818_1_706 or KN046818_1_84

4. D-Glyceraldehyde:NAD+ oxidoreductase, EC 1.2.1.3
   H2O + NAD + D-Glyceraldehyde → 2 H+ + NADH + Glycerate  (cytosol)
   Genes: KN046818_1_1027 or KN046818_1_1071 or KN046818_1_1491 or KN046818_1_1497 or KN046818_1_1904 or KN046818_1_1952 or KN046818_1_2089 or KN046818_1_2340 or KN046818_1_2345 or KN046818_1_2583 or KN046818_1_3190 or KN046818_1_3591 or KN046818_1_374 or KN046818_1_389 or KN046818_1_706 or KN046818_1_84

5. 4-Aminobutyraldehyde:NAD+ oxidoreductase, EC 1.2.1.3
   H2O + NADP + 4-Aminobutanal → 2 H+ + NADPH + GABA  (cytosol)
   Genes: KN046818_1_1027 or KN046818_1_1071 or KN046818_1_1491 or KN046818_1_1497 or KN046818_1_1904 or KN046818_1_1952 or KN046818_1_2089 or KN046818_1_2340 or KN046818_1_2345 or KN046818_1_2583 or KN046818_1_3190 or KN046818_1_3591 or KN046818_1_374 or KN046818_1_389 or KN046818_1_706 or KN046818_1_84

6. 4-aminobutanal:NAD+ 1-oxidoreductase, EC 1.2.1.3
   H2O + NAD + 4-Aminobutanal → 2 H+ + NADH + GABA  (cytosol)
   Genes: KN046818_1_1027 or KN046818_1_1071 or KN046818_1_1491 or KN046818_1_1497 or KN046818_1_1904 or KN046818_1_1952 or KN046818_1_2089 or KN046818_1_2340 or KN046818_1_2345 or KN046818_1_2583 or KN046818_1_3190 or KN046818_1_3591 or KN046818_1_374 or KN046818_1_389 or KN046818_1_706 or KN046818_1_84

7. Indole-3-acetaldehyde:NAD+ oxidoreductase, EC 1.2.1.3
   H2O + NAD + Indoleacetaldehyde ⇌ 2 H+ + NADH + Indoleacetate  (cytosol)
   Genes: KN046818_1_1027 or KN046818_1_1071 or KN046818_1_1491 or KN046818_1_1497 or KN046818_1_1904 or KN046818_1_1952 or KN046818_1_2089 or KN046818_1_2340 or KN046818_1_2345 or KN046818_1_2583 or KN046818_1_3190 or KN046818_1_3591 or KN046818_1_374 or KN046818_1_389 or KN046818_1_706 or KN046818_1_84

8. 2-Propyn-1-al:NAD+ oxidoreductase, EC 1.2.1.3
   H2O + NAD + 2-Propyn-1-al ⇌ 2 H+ + NADH + Propynoate  (cytosol)
   Genes: KN046818_1_1027 or KN046818_1_1071 or KN046818_1_1491 or KN046818_1_1497 or KN046818_1_1904 or KN046818_1_1952 or KN046818_1_2089 or KN046818_1_2340 or KN046818_1_2345 or KN046818_1_2583 or KN046818_1_3190 or KN046818_1_3591 or KN046818_1_374 or KN046818_1_389 or KN046818_1_706 or KN046818_1_84

9. D-Glucuronolactone:NAD+ oxidoreductase, EC 1.2.1.3
   2 H2O + NAD + Glucurone → 3 H+ + NADH + D-Glucarate  (cytosol)
   Genes: KN046818_1_1027 or KN046818_1_1071 or KN046818_1_1491 or KN046818_1_1497 or KN046818_1_1904 or KN046818_1_1952 or KN046818_1_2089 or KN046818_1_2340 or KN046818_1_2345 or KN046818_1_2583 or KN046818_1_3190 or KN046818_1_3591 or KN046818_1_374 or KN046818_1_389 or KN046818_1_706 or KN046818_1_84

10. 4-Trimethylammoniobutanal:NAD+ 1-oxidoreductase, EC 1.2.1.3
   H2O + NAD + 4-Trimethylammoniobutanal ⇌ 2 H+ + NADH + gamma-butyrobetaine  (cytosol)
   Genes: KN046818_1_1027 or KN046818_1_1071 or KN046818_1_1491 or KN046818_1_1497 or KN046818_1_1904 or KN046818_1_1952 or KN046818_1_2089 or KN046818_1_2340 or KN046818_1_2345 or KN046818_1_2583 or KN046818_1_3190 or KN046818_1_3591 or KN046818_1_374 or KN046818_1_389 or KN046818_1_706 or KN046818_1_84

11. 3,4-Dihydroxyphenylacetaldehyde:NAD+ oxidoreductase, EC 1.2.1.3
   H2O + NAD + Protocatechuatealdehyde ⇌ 2 H+ + NADH + Homoprotocatechuate  (cytosol)
   Genes: KN046818_1_1027 or KN046818_1_1071 or KN046818_1_1491 or KN046818_1_1497 or KN046818_1_1904 or KN046818_1_1952 or KN046818_1_2089 or KN046818_1_2340 or KN046818_1_2345 or KN046818_1_2583 or KN046818_1_3190 or KN046818_1_3591 or KN046818_1_374 or KN046818_1_389 or KN046818_1_706 or KN046818_1_84

12. (S)-Methylmalonate semialdehyde:NAD+ oxidoreductase, EC 1.2.1.3
   H2O + NAD + 3-Oxo-2-methylpropanoate ⇌ 2 H+ + NADH + Methylmalonate  (cytosol)
   Genes: KN046818_1_1027 or KN046818_1_1071 or KN046818_1_1491 or KN046818_1_1497 or KN046818_1_1904 or KN046818_1_1952 or KN046818_1_2089 or KN046818_1_2340 or KN046818_1_2345 or KN046818_1_2583 or KN046818_1_3190 or KN046818_1_3591 or KN046818_1_374 or KN046818_1_389 or KN046818_1_706 or KN046818_1_84

13. Perillyl-alcohol:NAD+ oxidoreductase, EC 1.1.1.144
   NAD + Perillyl alcohol ⇌ H+ + NADH + Perillaldehyde  (cytosol)
   Genes: KN046818_1_2368

14. Aldehyde:NAD+ oxidoreductase, EC 1.2.1.3
   H2O + NAD + Perillaldehyde ⇌ 2 H+ + NADH + Perillic acid  (cytosol)
   Genes: KN046818_1_1027 or KN046818_1_1071 or KN046818_1_1491 or KN046818_1_1497 or KN046818_1_1904 or KN046818_1_1952 or KN046818_1_2089 or KN046818_1_2340 or KN046818_1_2345 or KN046818_1_2583 or KN046818_1_3190 or KN046818_1_3591 or KN046818_1_374 or KN046818_1_389 or KN046818_1_706 or KN046818_1_84

15. Imidazole acetaldehyde:NAD+ oxidoreductase, EC 1.2.1.3
   H2O + NAD + Imidazole acetaldehyde ⇌ 2 H+ + NADH + 4-Imidazoleacetate  (cytosol)
   Genes: KN046818_1_1027 or KN046818_1_1071 or KN046818_1_1491 or KN046818_1_1497 or KN046818_1_1904 or KN046818_1_1952 or KN046818_1_2089 or KN046818_1_2340 or KN046818_1_2345 or KN046818_1_2583 or KN046818_1_3190 or KN046818_1_3591 or KN046818_1_374 or KN046818_1_389 or KN046818_1_706 or KN046818_1_84

16. 3alpha,7alpha-Dihydroxy-5beta-cholestan-26-al:NAD+ oxidoreductase, EC 1.2.1.3
   H2O + NAD + 3alpha,7alpha-Dihydroxy-5beta-cholestan-26-al ⇌ 2 H+ + NADH + 3alpha,7alpha-Dihydroxy-5beta-cholestanate  (cytosol)
   Genes: KN046818_1_1027 or KN046818_1_1071 or KN046818_1_1491 or KN046818_1_1497 or KN046818_1_1904 or KN046818_1_1952 or KN046818_1_2089 or KN046818_1_2340 or KN046818_1_2345 or KN046818_1_2583 or KN046818_1_3190 or KN046818_1_3591 or KN046818_1_374 or KN046818_1_389 or KN046818_1_706 or KN046818_1_84

17. 3,4-Dihydroxymandelaldehyde:NAD+ oxidoreductase, EC 1.2.1.3
   H2O + NAD + 3,4-Dihydroxymandelaldehyde ⇌ 2 H+ + NADH + Dihydroxymandelic acid  (cytosol)
   Genes: KN046818_1_1027 or KN046818_1_1071 or KN046818_1_1491 or KN046818_1_1497 or KN046818_1_1904 or KN046818_1_1952 or KN046818_1_2089 or KN046818_1_2340 or KN046818_1_2345 or KN046818_1_2583 or KN046818_1_3190 or KN046818_1_3591 or KN046818_1_374 or KN046818_1_389 or KN046818_1_706 or KN046818_1_84

18. 3-Methoxy-4-hydroxyphenylglycolaldehyde:NAD+ oxidoreductase, EC 1.2.1.3
   H2O + NAD + 3-Methoxy-4-hydroxyphenylglycolaldehyde ⇌ 2 H+ + NADH + Vanillylmandelic acid  (cytosol)
   Genes: KN046818_1_1027 or KN046818_1_1071 or KN046818_1_1491 or KN046818_1_1497 or KN046818_1_1904 or KN046818_1_1952 or KN046818_1_2089 or KN046818_1_2340 or KN046818_1_2345 or KN046818_1_2583 or KN046818_1_3190 or KN046818_1_3591 or KN046818_1_374 or KN046818_1_389 or KN046818_1_706 or KN046818_1_84

19. 5-Hydroxyindoleacetaldehyde:NAD+ oxidoreductase, EC 1.2.1.3
   H2O + NAD + 5-Hydroxyindoleacetaldehyde ⇌ 2 H+ + NADH + 5-Hydroxyindoleacetate  (cytosol)
   Genes: KN046818_1_1027 or KN046818_1_1071 or KN046818_1_1491 or KN046818_1_1497 or KN046818_1_1904 or KN046818_1_1952 or KN046818_1_2089 or KN046818_1_2340 or KN046818_1_2345 or KN046818_1_2583 or KN046818_1_3190 or KN046818_1_3591 or KN046818_1_374 or KN046818_1_389 or KN046818_1_706 or KN046818_1_84

20. N4-Acetylaminobutanal:NAD+ oxidoreductase, EC 1.2.1.3
   H2O + NAD + N4-Acetylaminobutanal ⇌ 2 H+ + NADH + 4-Acetamidobutanoate  (cytosol)
   Genes: KN046818_1_1027 or KN046818_1_1071 or KN046818_1_1491 or KN046818_1_1497 or KN046818_1_1904 or KN046818_1_1952 or KN046818_1_2089 or KN046818_1_2340 or KN046818_1_2345 or KN046818_1_2583 or KN046818_1_3190 or KN046818_1_3591 or KN046818_1_374 or KN046818_1_389 or KN046818_1_706 or KN046818_1_84

21. Chloroacetaldehyde:NAD+ oxidoreductase, EC 1.2.1.3
   H2O + NAD + 2-Chloroethanal ⇌ 2 H+ + NADH + Chloroacetic acid  (cytosol)
   Genes: KN046818_1_1027 or KN046818_1_1071 or KN046818_1_1491 or KN046818_1_1497 or KN046818_1_1904 or KN046818_1_1952 or KN046818_1_2089 or KN046818_1_2345 or KN046818_1_2583 or KN046818_1_3190 or KN046818_1_3591 or KN046818_1_374 or KN046818_1_389 or KN046818_1_706

22. 1-octanal dehydrogenase (NAD+), EC 1.2.1.3
   H2O + NAD + octanal ⇌ 2 H+ + NADH + octanoate  (cytosol)
   Genes: KN046818_1_1027 or KN046818_1_1071 or KN046818_1_1491 or KN046818_1_1497 or KN046818_1_1904 or KN046818_1_1952 or KN046818_1_2089 or KN046818_1_2340 or KN046818_1_2345 or KN046818_1_2583 or KN046818_1_3190 or KN046818_1_3591 or KN046818_1_374 or KN046818_1_389 or KN046818_1_706 or KN046818_1_84

23. fatty aldehyde dehydrogenase, EC 1.2.1.3
   H2O + NAD + 1-Octanal ⇌ 2 H+ + NADH + octanoate  (cytosol)
   Genes: KN046818_1_1027 or KN046818_1_1071 or KN046818_1_1491 or KN046818_1_1497 or KN046818_1_1904 or KN046818_1_1952 or KN046818_1_2089 or KN046818_1_2340 or KN046818_1_2345 or KN046818_1_2583 or KN046818_1_3190 or KN046818_1_3591 or KN046818_1_374 or KN046818_1_389 or KN046818_1_706 or KN046818_1_84

24. 3-Butyn-1-al:NAD+ oxidoreductase, EC 1.2.1.3
   H2O + NAD + 3-Butyn-1-al ⇌ 2 H+ + NADH + 3-Butynoate  (cytosol)
   Genes: KN046818_1_1027 or KN046818_1_1071 or KN046818_1_1491 or KN046818_1_1497 or KN046818_1_1904 or KN046818_1_1952 or KN046818_1_2089 or KN046818_1_2340 or KN046818_1_2345 or KN046818_1_2583 or KN046818_1_3190 or KN046818_1_3591 or KN046818_1_374 or KN046818_1_389 or KN046818_1_706 or KN046818_1_84

Genes: KN046818_1_1027, KN046818_1_1071, KN046818_1_1491, KN046818_1_1497, KN046818_1_1904, KN046818_1_1952, KN046818_1_2089, KN046818_1_2340, KN046818_1_2345, KN046818_1_2583, KN046818_1_3190, KN046818_1_3591, KN046818_1_374, KN046818_1_389, KN046818_1_706, KN046818_1_84, KN046818_1_2368